# Two-component system - Listeria monocytogenes SLCC2376 (serotype 4c)
KEGG pathway lmon02020
Organism: Listeria monocytogenes SLCC2376 (serotype 4c) (Prokaryotes > Bacteria > Bacilli > Listeria)
The steps and any description are KEGG's general ones. This genome's genes are matched to them by orthology.
Class: Environmental Information Processing > Signal transduction

Interactions and regulation (reference wiring, genes placed by orthology)
  Orthophosphate is linked to phoR (relation type not given).
  phoR activates phoP by phosphorylation.
  Potassium cation activates kdpD.
  kdpD activates kdpE by phosphorylation.
  kdpE induces expression of kdpA, kdpB and kdpC.
  Bacitracin/Ramoplanin A2/Vancomycin is linked to LMOSLCC2376_0994 [liaS] (relation type not given).
  LMOSLCC2376_0994 [liaS] activates LMOSLCC2376_0995 [liaR] by phosphorylation.
  LMOSLCC2376_0995 [liaR] induces expression of LMOSLCC2376_0994 [liaS] and LMOSLCC2376_0995 [liaR].
  Oxygen is linked to resE (relation type not given).
  resE activates resD by phosphorylation.
  resD induces expression of ctaA.
  LMOSLCC2376_0266 [vicK] activates LMOSLCC2376_0265 [vicR] by phosphorylation.
  virS activates virR by phosphorylation.
  virR induces expression of LMOSLCC2376_1704 [bceA]/LMOSLCC2376_2071 [bceA] and LMOSLCC2376_2072 [bceB]/LMOSLCC2376_1703 [bceB].
  The complex of cheA + LMOSLCC2376_0702 [mcp] activates cheY and cheV by phosphorylation.
  cheR activates LMOSLCC2376_0702 [mcp] by methylation.
  lisK activates lisR by phosphorylation.
  agrC activates agrA by phosphorylation.
  LMOSLCC2376_1966 [yesM] activates LMOSLCC2376_1965 [yesN] by phosphorylation.

Genes
  phoR (LMOSLCC2376_2394): two-component sensor histidine kinase [K07636; EC 2.7.13.3]
  phoP (LMOSLCC2376_2395): two-component response regulator [K07658]
  pstF (LMOSLCC2376_2393): phosphate ABC transporter, phosphate-binding protein [K02040]
  htrA (LMOSLCC2376_0270): serine protease [K04771; EC 3.4.21.107]
  flaA (LMOSLCC2376_0669): flagellin protein [K02406]
  motA (LMOSLCC2376_0664): chemotaxis protein [K02556]
  kdpD (LMOSLCC2376_2575): K+ channel sensor histidine kinase [K07646; EC 2.7.13.3]
  kdpE (LMOSLCC2376_2574): DNA-binding response regulator [K07667]
  kdpA (LMOSLCC2376_2578): K+-transporting ATPase, A subunit [K01546]
  kdpB (LMOSLCC2376_2577): K+-transporting ATPase, B subunit [K01547; EC 7.2.2.6]
  kdpC (LMOSLCC2376_2576): K+-transporting ATPase, C subunit [K01548]
  resE (LMOSLCC2376_1909): two-component sensor histidine kinase [K07651; EC 2.7.13.3]
  resD (LMOSLCC2376_1910): DNA-binding response regulator [K07775]
  ctaA (LMOSLCC2376_2012): cytochrome aa3 assembly protein [K02259; EC 1.17.99.9]
  LMOSLCC2376_0266: sensory box histidine kinase [K07652; EC 2.7.13.3]
  LMOSLCC2376_0265: DNA-binding response regulator [K07668]
  dnaA (LMOSLCC2376_0001): chromosomal replication initiator protein [K02313]
  LMOSLCC2376_1704: ABC transporter, ATP-binding protein [K11631]
  LMOSLCC2376_2071: ABC transporter, ATP-binding protein [K11631]
  LMOSLCC2376_2072: ABC transporter, permease protein [K11632]
  LMOSLCC2376_1703: ABC transporter, permease protein [K11632]
  virS (LMOSLCC2376_1698): sensor histidine kinase [K19081; EC 2.7.13.3]
  virR (LMOSLCC2376_1702): DNA-binding response regulator [K19082]
  dltA (LMOSLCC2376_0945): D-alanine-activating enzyme/D-alanine-D-alanyl carrier protein ligase [K03367; EC 6.1.1.13]
  dltB (LMOSLCC2376_0944): D-alanine esterification of lipoteichoic acid and wall teichoic acid [K03739]
  dltC (LMOSLCC2376_0943): D-alanyl carrier protein [K14188; EC 6.1.1.13]
  dltD (LMOSLCC2376_0942): D-alanine esterification of lipoteichoic acid and wall teichoic acid [K03740]
  mprF (LMOSLCC2376_1654): lysylphosphatidylglycerol synthetase [K14205; EC 2.3.2.3]
  LMOSLCC2376_1817: D-alanyl-D-alanine carboxypeptidase [K07260; EC 3.4.17.14]
  lisK (LMOSLCC2376_1333): two-component sensor histidine kinase [K18940; EC 2.7.13.3]
  lisR (LMOSLCC2376_1332): two component response regulator [K18941]
  sfcA (LMOSLCC2376_1877): NADP-dependent malic enzyme [K00027; EC 1.1.1.38]
  agrB (LMOSLCC2376_0045): accessory gene regulator protein B [K07813]
  agrC (LMOSLCC2376_0047): accessory gene regulator protein C [K07706; EC 2.7.13.3]
  agrA (LMOSLCC2376_0048): accessory gene regulator protein A [K07707]
  hpt (LMOSLCC2376_0805): hexose phosphate transport protein [K07784]
  degU (LMOSLCC2376_2409): DNA-binding response regulator [K07692]
  LMOSLCC2376_0994: putative two-component histidine kinase [K11617; EC 2.7.13.3]
  LMOSLCC2376_0995: DNA-binding response regulator, LuxR family [K11618]
  LMOSLCC2376_0993: hypothetical protein [K11622]
  nrgB (LMOSLCC2376_1472): nitrogen regulatory protein P-II [K04751]
  glnA (LMOSLCC2376_1253): glutamine synthetase, type I [K01915; EC 6.3.1.2]
  LMOSLCC2376_1370: acetyl-CoA acetyltransferase [K00626; EC 2.3.1.9]
  sigL (LMOSLCC2376_2353): RNA polymerase sigma-54 factor [K03092]
  cheR (LMOSLCC2376_0662): chemotaxis protein methyltransferase [K00575; EC 2.1.1.80]
  LMOSLCC2376_0702: putative methyl-accepting chemotaxis protein [K03406]
  cheA (LMOSLCC2376_0671): chemotaxis protein [K03407; EC 2.7.13.3]
  cheY (LMOSLCC2376_0670): chemotaxis response regulator [K03413]
  cheV (LMOSLCC2376_0668): chemotaxis protein [K03415]
  LMOSLCC2376_1966: two-component sensor histidine kinase [K07718; EC 2.7.13.3]
  LMOSLCC2376_1965: two-component sensor response regulator [K07720]
  cydA (LMOSLCC2376_2613): cytochrome d ubiquinol oxidase, subunit I [K00425; EC 7.1.1.7]
  cydB (LMOSLCC2376_2612): cytochrome d ubiquinol oxidase, subunit II [K00426; EC 7.1.1.7]
  LMOSLCC2376_0909: low molecular weight phosphotyrosine protein phosphatase [K25307; EC 3.1.3.48]
  mnaA (LMOSLCC2376_2431): UDP-N-acetylglucosamine 2-epimerase [K01791; EC 5.1.3.14]
